Peptidoglycan biosynthesis in Actinotignum schaalii
Subsystem of 59505.5 (emmamglass/ProbioticsAndWomensHealth), a genome-scale metabolic model of Actinotignum schaalii. It holds 8 reactions and 7 genes.
The model file names no subsystems; reactions are grouped by the subsystem or pathway that their identifiers have in BiGG, VMH, KEGG or MetaCyc, so a group may be only a fragment of its pathway.
Identifiers like asg:FB03_00900 are KEGG genes, often of other species, which seem to stand in for this genome's matching genes.

1. Udp-N-Acetylmuramoyl-L-Alanyl-D-Glutamyl-L-Lysine:Alanyl-D-Alanine Ligase (Adp-Forming) (rxn03140_c), EC 6.3.2.10
   UDP-N-acetylmuramoyl-L-alanyl-D-glutamyl-L-lysine + ATP + Ala-Ala <-> UDP-N-acetylmuramoyl-L-alanyl-D-glutamyl-L-lysyl-D-alanyl-D-alanine + ADP + Phosphate + H+  (cytosol)
   Genes: asg:FB03_00900 or hmo:HM1_1592 or slac:SKTS_14590

2. Undecaprenyl-diphosphate phosphohydrolase (rxn03901_c), EC 3.6.1.27
   Bactoprenyl diphosphate + H2O -> Phosphate + 2 H+ + Undecaprenylphosphate  (cytosol)
   Genes: asg:FB03_01890

3. Udpmurac(Oyl-L-Ala-D-Gamma-Glu-L-Lys-D-Ala-D-Ala):Undecaprenyl-Phosphate Phospho-N-Acetylmuramoyl-Pentapeptide-Transferase (rxn03903_c), EC 2.7.8.13
   UDPMurAc(oyl-L-Ala-D-gamma-Glu-L-Lys-D-Ala-D-Ala) + Undecaprenylphosphate <-> MurAc(oyl-L-Ala-D-gamma-Glu-L-Lys-D-Ala-D-Ala)-diphospho- undecaprenol + UMP  (cytosol)
   Genes: asg:FB03_00905

4. Udp-N-Acetylmuramoyl-L-Alanyl-Gamma-D-Glutamyl-Meso-2,6-Diaminopimeloyl-D-Alanyl-D-Alanine:Undecaprenyl-Phosphate Phospho-N-Acetylmuramoyl-Pentapeptide-Transferase (rxn03904_c), EC 2.7.8.13
   Undecaprenylphosphate + UDP-N-acetylmuramoyl-L-alanyl-D-glutamyl-6-carboxy-L-lysyl-D-alanyl- D-alanine <-> UMP + Undecaprenyl-diphospho-N-acetylmuramoyl-L-alanyl-D-glutamyl-meso-2-6-diaminopimeloyl-D-alanyl-D-alanine  (cytosol)
   Genes: asg:FB03_00905

5. Udp-N-Acetyl-D-Glucosamine:Undecaprenyl-Diphospho-N-Acetylmuramoyl-L-Alanyl-Gamma-D-Glutamyl-Meso-2,6-Diaminopimeloyl-D-Alanyl-D-Alanine 4-Beta-N-Acetylglucosaminlytransferase (rxn03408_c), EC 2.4.1.227
   Undecaprenyl-diphospho-N-acetylmuramoyl-L-alanyl-D-glutamyl-meso-2-6-diaminopimeloyl-D-alanyl-D-alanine + UDP-N-acetylglucosamine <-> Undecaprenyl-diphospho-N-acetylmuramoyl--N-acetylglucosamine-L-ala-D-glu-meso-2-6-diaminopimeloyl-D-ala-D-ala + UDP  (cytosol)
   Genes: asg:FB03_00920 or lxy:O159_16300

6. Udp-N-Acetyl-D-Glucosamine:N-Acetyl-Alpha-D-Muramyl(Oyl-L-Ala-Gamma-D-Glu-L-Lys-D-Ala-D-Ala)-Diphosphoundecaprenol 4-Beta-N-Acetylglucosaminlytransferase (rxn03933_c), EC 2.4.1.227
   MurAc(oyl-L-Ala-D-gamma-Glu-L-Lys-D-Ala-D-Ala)-diphospho- undecaprenol + UDP-N-acetylglucosamine <-> Undecaprenyl-diphospho-N-acetylmuramoyl-(N-acetylglucosamine)-L-alanyl-gamma-D-glutamyl-L-lysyl-D-alanyl-D-alanine + UDP  (cytosol)
   Genes: asg:FB03_00920 or lxy:O159_16300

7. UDP-N-acetylmuramoyl-L-alanyl-D-glutamate:L-lysine ligase (rxn02010_c), EC 6.3.2.7
   ATP + L-Lysine + UDP-N-acetylmuramoyl-L-alanyl-D-glutamate -> UDP-N-acetylmuramoyl-L-alanyl-gamma-D-glutamyl-L-lysine + ADP + Phosphate + H+  (cytosol)

8. UDP-N-acetylmuramoyl-L-alanyl-D-glutamyl-L-lysine:alanyl-D-alanine (rxn03141_c), EC 6.3.2.10
   ATP + Ala-Ala + UDP-N-acetylmuramoyl-L-alanyl-gamma-D-glutamyl-L-lysine -> UDPMurAc(oyl-L-Ala-D-gamma-Glu-L-Lys-D-Ala-D-Ala) + ADP + Phosphate + H+  (cytosol)